Lactobacillus_rhamnosus_GG_SEED_model (chan-csu/modelEcnLggExoMetabolomes), a genome-scale metabolic model of Lacticaseibacillus rhamnosus GG: subsystems with one or two reactions (part 2 of 2)

Redox-dependent regulation of nucleus processes | NAD and NADP cofactor biosynthesis global | NAD regulation
- PPi + Nicotinate ribonucleotide <-> PRPP + Niacin in the cytosol. Nicotinate D-ribonucleotide:pyrophosphate phosphoribosyltransferase (EC 2.4.2.11), encoded by LGG_RS13225 or LGG_RS08945. PROTEIN_ASSOCIATION:(LGG_RS13225 or LGG_RS08945)

Aminotransferases:Aromatic Pathway and More, A work in progress | Phenylalanine and Tyrosine Branches from Chorismate
- Oxaloacetate + Pretyrosine <-> L-Aspartate + Prephenate in the cytosol. L-Aspartate:2-oxoglutarate aminotransferase (EC 2.6.1.57, 2.6.1.78), encoded by LGG_RS04000 or LGG_RS10405. PROTEIN_ASSOCIATION:(LGG_RS04000 or LGG_RS10405)

D-gluconate and ketogluconates metabolism | Sugar utilization in Thermotoga | Entner-Doudoroff Pathway
- ATP + GLCN -> ADP + H+ + 6-Phospho-D-gluconate in the cytosol. ATP:D-Gluconate 6-phosphotransferase (EC 2.7.1.12), encoded by LGG_RS01340. PROTEIN_ASSOCIATION:LGG_RS01340

Experimental tye | D-gluconate and ketogluconates metabolism
- NADP + L-Lyxitol <-> H+ + NADPH + L-Arabinose in the cytosol. L-Arabitol:NADP+ 1-oxidoreductase (EC 1.1.1.21), encoded by LGG_RS01260. PROTEIN_ASSOCIATION:LGG_RS01260

Pterin biosynthesis
- H+ + NADH + Dihydrobiopterin <-> NAD + Tetrahydrobiopterin in the cytosol. NADH:6,7-dihydropteridine oxidoreductase (EC 1.5.1.34), encoded by LGG_RS06870. PROTEIN_ASSOCIATION:LGG_RS06870
- H+ + NADPH + Dihydrobiopterin <-> NADP + Tetrahydrobiopterin in the cytosol. NADPH:6,7-dihydropteridine oxidoreductase (EC 1.5.1.34), encoded by LGG_RS06870. PROTEIN_ASSOCIATION:LGG_RS06870

Alginate metabolism | Mannose Metabolism | Perosamine Synthesis Vibrio
- D-mannose-6-phosphate <-> D-Mannose1-phosphate in the cytosol. D-Mannose 6-phosphate 1,6-phosphomutase (EC 5.4.2.8), encoded by LGG_RS04405. PROTEIN_ASSOCIATION:LGG_RS04405

Calvin-Benson cycle | Pyridoxin (Vitamin B6) Biosynthesis | Glutaredoxins | Redox-dependent regulation of nucleus processes | Glycolysis and Gluconeogenesis | Entner-Doudoroff Pathway
- H2O + NAD + D-Erythrose4-phosphate <-> 2 H+ + NADH + 4-Phosphoerythronate in the cytosol. D-erythrose 4-phosphate:NAD+ oxidoreductase (EC 1.2.1.72), encoded by LGG_RS04465. PROTEIN_ASSOCIATION:LGG_RS04465

Folate Biosynthesis | Folate Biosynthesis (Phoenix Copy) | Pentose phosphate pathway
- Glyceraldehyde3-phosphate + Sedoheptulose7-phosphate <-> D-fructose-6-phosphate + D-Erythrose4-phosphate in the cytosol. Sedoheptulose-7-phosphate:D-glyceraldehyde-3-phosphate (EC 2.2.1.2), encoded by LGG_RS02015 or LGG_RS12990. PROTEIN_ASSOCIATION:(LGG_RS02015 or LGG_RS12990)

Deoxyribose and Deoxynucleoside Catabolism | pyrimidine conversions
- Phosphate + Uridine <-> Uracil + Ribose 1-phosphate in the cytosol. Uridine:orthophosphate ribosyltransferase (EC 2.4.2.2, 2.4.2.3), encoded by LGG_RS10595. PROTEIN_ASSOCIATION:LGG_RS10595
- Phosphate + Cytidine <-> Ribose 1-phosphate + Cytosine in the cytosol. Cytidine:orthophosphate alpha-D-ribosyltransferase (EC 2.4.2.2), encoded by LGG_RS10595. PROTEIN_ASSOCIATION:LGG_RS10595

Murein hydrolase regulation and cell death | tRNA modification Bacteria | pyrimidine conversions
- H2O + H+ + Cytidine -> NH3 + Uridine in the cytosol. Cytidine aminohydrolase (EC 3.5.4.5), encoded by LGG_RS07445. PROTEIN_ASSOCIATION:LGG_RS07445
- H2O + H+ + Deoxycytidine -> NH3 + Deoxyuridine in the cytosol. Deoxycytidine aminohydrolase (EC 3.5.4.14, 3.5.4.5), encoded by LGG_RS07445. PROTEIN_ASSOCIATION:LGG_RS07445

Leucine Degradation and HMG-CoA Metabolism | Archaeal lipids | Mevalonate Branch of Isoprenoid Biosynthesis | Ketoisovalerate oxidoreductase | Isoprenoid Biosynthesis
- H2O + Acetyl-CoA + Acetoacetyl-CoA -> CoA + H+ + HMG-CoA in the cytosol. (S)-3-Hydroxy-3-methylglutaryl-CoA acetoacetyl-CoA-lyase (EC 2.3.3.10, 4.1.3.5), encoded by LGG_RS08840. PROTEIN_ASSOCIATION:LGG_RS08840

De Novo Pyrimidine Synthesis | Allantoin degradation | YgfZ | Zinc regulated enzymes
- H2O + S-Dihydroorotate <-> H+ + N-Carbamoyl-L-aspartate in the cytosol. (S)-Dihydroorotate amidohydrolase (EC 3.5.2.3), encoded by LGG_RS06990. PROTEIN_ASSOCIATION:LGG_RS06990

Pentose phosphate pathway | Sugar utilization in Thermotoga | Entner-Doudoroff Pathway
- H2O + 6-phospho-D-glucono-1-5-lactone <-> H+ + 6-Phospho-D-gluconate in the cytosol. 6-Phospho-D-glucono-1,5-lactone lactonohydrolase (EC 3.1.1.31), encoded by LGG_RS04190. PROTEIN_ASSOCIATION:LGG_RS04190

Chitin and N-acetylglucosamine utilization | Sugar utilization in Thermotogales | Sialic Acid Metabolism
- H2O + N-Acetyl-D-glucosamine 6-phosphate <-> Acetate + D-Glucosamine phosphate in the cytosol. N-Acetyl-D-glucosamine-6-phosphate amidohydrolase (EC 3.5.1.25), encoded by LGG_RS08955. PROTEIN_ASSOCIATION:LGG_RS08955

UDP-N-acetylmuramate from Fructose-6-phosphate Biosynthesis | Sialic Acid Metabolism
- D-Glucosamine1-phosphate <-> D-Glucosamine phosphate in the cytosol. D-Glucosamine 1-phosphate 1,6-phosphomutase (EC 5.4.2.10, 5.4.2.2), encoded by LGG_RS04710 or LGG_RS04405. PROTEIN_ASSOCIATION:(LGG_RS04710 or LGG_RS04405)

Archaeal lipids | Carotenoids | Polyprenyl Diphosphate Biosynthesis
- Isopentenyldiphosphate + Farnesyldiphosphate -> PPi + H+ + Geranylgeranyl diphosphate in the cytosol. trans,trans-Farnesyl-diphosphate:isopentenyl-diphosphate (EC 2.5.1.29), encoded by (LGG_RS11065 and LGG_RS11070) or LGG_RS08075 or LGG_RS08075. PROTEIN_ASSOCIATION:((LGG_RS11065 and LGG_RS11070) or LGG_RS08075 or LGG_RS08075)

Leucine Degradation and HMG-CoA Metabolism | Archaeal lipids | Mevalonate Branch of Isoprenoid Biosynthesis | Isoprenoid Biosynthesis
- 2 H+ + 2 NADPH + HMG-CoA -> 2 NADP + CoA + Mevalonic acid in the cytosol. (R)-Mevalonate:NADP+ oxidoreductase (CoA acylating) (EC 1.1.1.34), encoded by LGG_RS08845. PROTEIN_ASSOCIATION:LGG_RS08845

Folate Biosynthesis | Folate Biosynthesis (Phoenix Copy) | Nucleoside triphosphate pyrophosphohydrolase MazG
- H2O + dUTP -> PPi + 2 H+ + dUMP in the cytosol. dUTP nucleotidohydrolase (EC 3.6.1.19, 3.6.1.23), encoded by LGG_RS11220. PROTEIN_ASSOCIATION:LGG_RS11220

Deoxyribose and Deoxynucleoside Catabolism | Adenosyl nucleosidases | Purine conversions | pyrimidine conversions
- Phosphate + N-Ribosylnicotinamide <-> H+ + Ribose 1-phosphate + Nicotinamide in the cytosol. N-Ribosylnicotinamide:orthophosphate ribosyltransferase (EC 2.4.2.1), encoded by LGG_RS01545. PROTEIN_ASSOCIATION:LGG_RS01545
- Phosphate + Nicotinate D-ribonucleoside <-> H+ + Ribose 1-phosphate + Niacin in the cytosol. Nicotinate D-ribonucleoside:orthophosphate ribosyltransferase (EC 2.4.2.1), encoded by LGG_RS01545. PROTEIN_ASSOCIATION:LGG_RS01545

Folate Biosynthesis | Folate Biosynthesis (Phoenix Copy) | Folate transporters | 5-FCL-like protein | One-carbon metabolism by tetrahydropterines | Serine-glyoxylate cycle
- ATP + 5-Formyltetrahydrofolate -> ADP + Phosphate + 5-10-Methenyltetrahydrofolate in the cytosol. 5-Formyltetrahydrofolate cyclo-ligase (ADP-forming) (EC 6.3.3.2), encoded by LGG_RS03395. PROTEIN_ASSOCIATION:LGG_RS03395

Fructooligosaccharides(FOS) and Raffinose Utilization | Sucrose utilization | Sucrose-specific PTS | Sucrose Metabolism
- H2O + Melitose <-> D-Fructose + Melibiose in the cytosol. Raffinose fructohydrolase (EC 3.2.1.26), encoded by LGG_RS10140. PROTEIN_ASSOCIATION:LGG_RS10140
- H2O + 6-Phosphosucrose <-> D-glucose-6-phosphate + D-Fructose in the cytosol. Sucrose 6-phosphate fructohydrolase (EC 3.2.1.26), encoded by LGG_RS10140. PROTEIN_ASSOCIATION:LGG_RS10140

Common Pathway For Synthesis of Aromatic Compounds (DAHP synthase to chorismate) | Chorismate Synthesis
- NADP + Shikimate <-> H+ + NADPH + 3-Dehydroshikimate in the cytosol. Shikimate:NADP+ 5-oxidoreductase (EC 1.1.1.25, 1.1.1.282), encoded by LGG_RS02670 and LGG_RS02680. PROTEIN_ASSOCIATION:(LGG_RS02670 and LGG_RS02680)

Dehydrogenase complexes | Lipoic acid metabolism | Acetoin, butanediol metabolism
- Acetyl-CoA + Dihydrolipoamide <-> CoA + S-Acetyldihydrolipoamide in the cytosol. acetyl-CoA:enzyme N6-(dihydrolipoyl)lysine S-acetyltransferase (EC 2.3.1.12), encoded by LGG_RS06335. PROTEIN_ASSOCIATION:LGG_RS06335

dTDP-rhamnose synthesis | Rhamnose containing glycans | linker unit-arabinogalactan synthesis
- dTDPglucose -> H2O + dTDP-4-oxo-6-deoxy-D-glucose in the cytosol. dTDPglucose 4,6-hydro-lyase (EC 4.2.1.46), encoded by LGG_RS09620. PROTEIN_ASSOCIATION:LGG_RS09620

Peptidoglycan Biosynthesis | Methicillin resistance in Staphylococci | Peptidoglycan Biosynthesis 2
- ATP + meso-2,6-Diaminopimelate + UDP-N-acetylmuramoyl-L-alanyl-D-glutamate -> ADP + Phosphate + H+ + UDP-N-acetylmuramoyl-L-alanyl-D-gamma-glutamyl-meso-2-6-diaminopimelate in the cytosol. UDP-N-acetylmuramoyl-L-alanyl-D-glutamate:meso-2,6- (EC 6.3.2.13), encoded by unknown gene. PROTEIN_ASSOCIATION:Unknown

Alpha-acetolactate operon | Murein hydrolase regulation and cell death | Acetoin, butanediol metabolism
- H+ + ALCTT -> CO2 + ACTN in the cytosol. 2-Acetolactate carboxy-lyase (EC 4.1.1.5), encoded by LGG_RS09130. PROTEIN_ASSOCIATION:LGG_RS09130

Branched-Chain Amino Acid Biosynthesis | Acetoin, butanediol metabolism
- TPP + ALCTT <-> Pyruvate + 2-Hydroxyethyl-ThPP in the cytosol. 2-Acetolactate pyruvate-lyase (carboxylating) (EC 2.2.1.6), encoded by LGG_RS09135. PROTEIN_ASSOCIATION:LGG_RS09135

Dehydrogenase complexes | Pyruvate metabolism II: acetyl-CoA, acetogenesis from pyruvate
- 2-Hydroxyethyl-ThPP + Lipoamide <-> TPP + S-Acetyldihydrolipoamide in the cytosol. 2-(alpha-Hydroxyethyl)thiamine diphosphate:lipoamide (EC 1.2.4.1), encoded by unknown gene and LGG_RS06330. PROTEIN_ASSOCIATION:(Unknown and LGG_RS06330)

Proline Synthesis | YgfZ | Proline, 4-hydroxyproline uptake and utilization
- H+ + NADPH + L-Glutamyl 5-phosphate -> NADP + Phosphate + L-Glutamate5-semialdehyde in the cytosol. L-Glutamate-5-semialdehyde:NADP+ 5-oxidoreductase (phosphorylationg) (EC 1.2.1.41), encoded by LGG_RS11325. PROTEIN_ASSOCIATION:LGG_RS11325

Protocatechuate branch of beta-ketoadipate pathway
- H+ + 4-Carboxymuconolactone -> CO2 + 3-oxoadipate-enol-lactone in the cytosol. 4-Carboxymuconolactone carboxy-lyase (EC 4.1.1.44), encoded by LGG_RS05895 and LGG_RS05900. PROTEIN_ASSOCIATION:(LGG_RS05895 and LGG_RS05900)

Tryptophan synthesis
- H+ + 1-(2-carboxyphenylamino)-1-deoxyribulose 5-phosphate -> H2O + CO2 + Indoleglycerol phosphate in the cytosol. 1-(2-Carboxyphenylamino)-1-deoxy-D-ribulose-5-phosphate (EC 4.1.1.48), encoded by LGG_RS00495. PROTEIN_ASSOCIATION:LGG_RS00495

Butanol Biosynthesis | Acetone Butanol Ethanol Synthesis
- H+ + NADH + Butanal <-> NAD + n-Butanol in the cytosol. rxn02527 (EC 1.1.1.-), encoded by LGG_RS10230. PROTEIN_ASSOCIATION:LGG_RS10230

Acetoin, butanediol metabolism
- NAD + (S,S)-2,3-Butanediol <-> H+ + NADH + ACTN in the cytosol. (S,S)-Butane-2,3-diol:NAD+ oxidoreductase (EC 1.1.1.76), encoded by LGG_RS10510. PROTEIN_ASSOCIATION:LGG_RS10510

Central meta-cleavage pathway of aromatic compound degradation
- 2-Hydroxymuconate <-> 4-Oxalocrotonate in the cytosol. 4-oxalocrotonate tautomerase (EC 5.3.2.-), encoded by LGG_RS07200. PROTEIN_ASSOCIATION:LGG_RS07200

YgfZ | Histidine Biosynthesis | Zinc regulated enzymes
- H2O + Phosphoribosyl-ATP -> PPi + 2 H+ + Phosphoribosyl-AMP in the cytosol. Phosphoribosyl-ATP pyrophosphohydrolase (EC 3.6.1.31), encoded by LGG_RS06885 and LGG_RS06890. PROTEIN_ASSOCIATION:(LGG_RS06885 and LGG_RS06890)
- H2O + Phosphoribosyl-AMP <-> phosphoribosylformiminoaicar-phosphate in the cytosol. 1-(5-phospho-D-ribosyl)-AMP 1,6-hydrolase (EC 3.5.4.19), encoded by LGG_RS06885 and LGG_RS06890. PROTEIN_ASSOCIATION:(LGG_RS06885 and LGG_RS06890)

YgfZ | De Novo Purine Biosynthesis
- ATP + 5'-Phosphoribosylformylglycinamidine <-> ADP + Phosphate + H+ + AIR in the cytosol. 2-(Formamido)-N1-(5-phosphoribosyl)acetamidine cyclo-ligase (EC 6.3.3.1), encoded by LGG_RS08700. PROTEIN_ASSOCIATION:LGG_RS08700
- H2O + L-Glutamine + PRPP -> L-Glutamate + PPi + H+ + 5-Phosphoribosylamine in the cytosol. 5-Phosphoribosylamine:pyrophosphate phosphoribosyltransferase (EC 2.4.2.14), encoded by LGG_RS08705. PROTEIN_ASSOCIATION:LGG_RS08705

Quinolinic acid and its derivatives | YgfZ | Cobalt-zinc-cadmium resistance | NAD and NADP cofactor biosynthesis global | NAD regulation
- Glycerone-phosphate + Iminoaspartate -> 2 H2O + Phosphate + H+ + Quinolinate in the cytosol. quinolinate synthase (EC 2.5.1.72), encoded by unknown gene. PROTEIN_ASSOCIATION:Unknown

De Novo Purine Biosynthesis | Glutathione-regulated potassium-efflux system and associated functions
- 10-Formyltetrahydrofolate + GAR <-> Tetrahydrofolate + H+ + N-Formyl-GAR in the cytosol. 10-Formyltetrahydrofolate:5-phosphoribosylglycinamide (EC 2.1.2.2), encoded by LGG_RS08695. PROTEIN_ASSOCIATION:LGG_RS08695

Histidine Biosynthesis | Tryptophan synthesis
- phosphoribosylformiminoaicar-phosphate <-> phosphoribulosylformimino-AICAR-phosphate in the cytosol. N-(5-Phospho-D-ribosylformimino)-5-amino-1- (EC 5.3.1.16), encoded by LGG_RS06900. PROTEIN_ASSOCIATION:LGG_RS06900

Coenzyme B12 biosynthesis
- ATP + H+ + Cob(I)yrinate diamide <-> Triphosphate + Adenosyl cobyrinate diamide in the cytosol. ATP:cob(I)yrinic acid-a,c-diamide Cobeta-adenosyltransferase (EC 2.5.1.17), encoded by LGG_RS10985. PROTEIN_ASSOCIATION:LGG_RS10985
- ATP + Cbl <-> Triphosphate + Calomide in the cytosol. cob(I)alamin adenosyltransferase (EC 2.5.1.17), encoded by LGG_RS10985. PROTEIN_ASSOCIATION:LGG_RS10985

Peptidoglycan Biosynthesis | UDP-N-acetylmuramate from Fructose-6-phosphate Biosynthesis | Sialic Acid Metabolism
- Acetyl-CoA + D-Glucosamine1-phosphate -> CoA + H+ + N-Acetyl-D-glucosamine1-phosphate in the cytosol. Acetyl-CoA:D-glucosamine-1-phosphate N-acetyltransferase (EC 2.3.1.157, 2.3.1.4), encoded by LGG_RS12260. PROTEIN_ASSOCIATION:LGG_RS12260

Polyprenyl Diphosphate Biosynthesis | Isoprenoid Biosynthesis
- Isopentenyldiphosphate + Farnesyldiphosphate -> PPi + H+ + trans,trans,cis-Geranylgeranyl diphosphate in the cytosol. Farnesyl diphosphate:Isopentenyl diphosphate farnesyl transferase (EC 2.5.1.-), encoded by LGG_RS07800. PROTEIN_ASSOCIATION:LGG_RS07800
- 7 Isopentenyldiphosphate + trans,trans,cis-Geranylgeranyl diphosphate -> Bactoprenyl diphosphate + 7 PPi + 7 H+ in the cytosol. di-trans,poly-cis-Decaprenyl-diphosphate:isopentenyl-diphosphate (EC 2.5.1.31), encoded by LGG_RS07800. PROTEIN_ASSOCIATION:LGG_RS07800

D-Sorbitol(D-Glucitol) and L-Sorbose Utilization | Hexitol degradation
- NAD + Sorbitol 6-phosphate <-> H+ + NADH + D-fructose-6-phosphate in the cytosol. D-sorbitol-6-phosphate:NAD 2-oxidoreductase (EC 1.1.1.140), encoded by LGG_RS13020. PROTEIN_ASSOCIATION:LGG_RS13020

polyprenyl synthesis | Nonmevalonate Branch of Isoprenoid Biosynthesis | Isoprenoid Biosynthesis
- ATP + 4--cytidine5-diphospho-2-C-methyl-D-erythritol -> ADP + H+ + 2-phospho-4--cytidine5-diphospho-2-C-methyl-D-erythritol in the cytosol. ATP: 4-(Cytidine 5-diphospho)-2-C-methyl-D-erythritol (EC 2.7.1.148), encoded by LGG_RS12290. PROTEIN_ASSOCIATION:LGG_RS12290

Glutaredoxins
- H+ + NADPH + FMN -> NADP + FMNH2 in the cytosol. FMNH2:NADP+ oxidoreductase (EC 1.5.1.29), encoded by LGG_RS09285. PROTEIN_ASSOCIATION:LGG_RS09285

L-ascorbate utilization (and related gene clusters) | L-Arabinose utilization
- L-ribulose-5-phosphate <-> D-Xylulose5-phosphate in the cytosol. L-ribulose-5-phosphate 4-epimerase (EC 5.1.3.4), encoded by LGG_RS13025. PROTEIN_ASSOCIATION:LGG_RS13025

Threonine anaerobic catabolism gene cluster
- CoA + 2-Oxobutyrate <-> Formate + Propionyl-CoA in the cytosol. Acetyl-CoA:formate C-acetyltransferase (EC 2.3.1.54), encoded by LGG_RS06810. PROTEIN_ASSOCIATION:LGG_RS06810

Cobalamin synthesis | Coenzyme B12 biosynthesis
- ATP + H+ + Cobinamide <-> Triphosphate + Adenosyl cobinamide in the cytosol. ATP:cobinamide Cobeta-adenosyltransferase (EC 2.5.1.17), encoded by LGG_RS10985. PROTEIN_ASSOCIATION:LGG_RS10985

High affinity phosphate transporter and control of PHO regulon | P uptake (cyanobacteria) | Phosphate metabolism
- H2O [cytosol] + ATP [cytosol] + Phosphate [extracellular space] -> ADP [cytosol] + 2 Phosphate [cytosol] + H+ [cytosol]. Orthophosphate-ABC transport (EC 3.6.3.27), encoded by (LGG_RS04330 and LGG_RS04335 and LGG_RS04340 and LGG_RS04345 and LGG_RS04350) or LGG_RS06210. PROTEIN_ASSOCIATION:((LGG_RS04330 and LGG_RS04335 and LGG_RS04340 and LGG_RS04345 and LGG_RS04350) or LGG_RS06210)

Transport of Manganese
- H2O [cytosol] + ATP [cytosol] + Mn2+ [extracellular space] -> Mn2+ [cytosol] + ADP [cytosol] + Phosphate [cytosol] + H+ [cytosol]. Manganese-ABC transport (EC 3.6.3.35), encoded by LGG_RS11575 and LGG_RS11580 and LGG_RS11585. PROTEIN_ASSOCIATION:(LGG_RS11575 and LGG_RS11580 and LGG_RS11585)
- Mn2+ [extracellular space] + H+ [extracellular space] -> Mn2+ [cytosol] + H+ [cytosol]. manganese transport in via proton symport, encoded by LGG_RS11535 or LGG_RS09545. PROTEIN_ASSOCIATION:(LGG_RS11535 or LGG_RS09545)

Transport of Zinc
- H2O [cytosol] + ATP [cytosol] + Zn2+ [extracellular space] -> Zn2+ [cytosol] + ADP [cytosol] + Phosphate [cytosol] + H+ [cytosol]. Zinc-ABC transport, encoded by (LGG_RS11595 and LGG_RS01390 and LGG_RS02940) or (LGG_RS11595 and LGG_RS11610 and LGG_RS01385 and LGG_RS01390 and LGG_RS02940) or (LGG_RS11610 and LGG_RS01385 and LGG_RS01390). PROTEIN_ASSOCIATION:((LGG_RS11595 and LGG_RS01390 and LGG_RS02940) or (LGG_RS11595 and LGG_RS11610 and LGG_RS01385 and LGG_RS01390 and LGG_RS02940) or (LGG_RS11610 and LGG_RS01385 and LGG_RS01390))

Arginine and Ornithine Degradation
- H2O [cytosol] + ATP [cytosol] + L-Arginine [extracellular space] -> L-Arginine [cytosol] + ADP [cytosol] + Phosphate [cytosol] + H+ [cytosol]. L-Arginine-ABC transport (EC 3.6.3.21), encoded by unknown gene. PROTEIN_ASSOCIATION:Unknown

ABC transporter glutamine (TC 3.A.1.3.2)
- H2O [cytosol] + ATP [cytosol] + L-Glutamine [extracellular space] -> L-Glutamine [cytosol] + ADP [cytosol] + Phosphate [cytosol] + H+ [cytosol]. L-Glutamine-ABC transport (EC 3.6.3.21), encoded by (LGG_RS09665 and LGG_RS09670 and LGG_RS09675 and LGG_RS09680) or (LGG_RS13675 and LGG_RS13680 and LGG_RS13685). PROTEIN_ASSOCIATION:((LGG_RS09665 and LGG_RS09670 and LGG_RS09675 and LGG_RS09680) or (LGG_RS13675 and LGG_RS13680 and LGG_RS13685))

Alkanesulfonate assimilation
- H2O [cytosol] + ATP [cytosol] + Nitrate [extracellular space] -> ADP [cytosol] + Phosphate [cytosol] + H+ [cytosol] + Nitrate [cytosol]. Nitrate-ABC transport (EC 3.6.3.26, 7.3.2.e), encoded by LGG_RS11645. PROTEIN_ASSOCIATION:LGG_RS11645
- H2O [cytosol] + ATP [cytosol] + Taurine [extracellular space] -> ADP [cytosol] + Phosphate [cytosol] + H+ [cytosol] + Taurine [cytosol]. Taurine-ABC transport (EC 3.6.3.36), encoded by LGG_RS11645 and LGG_RS11660 and LGG_RS11665. PROTEIN_ASSOCIATION:(LGG_RS11645 and LGG_RS11660 and LGG_RS11665)

ECF class transporters
- H2O [cytosol] + ATP [cytosol] + Thiamin [extracellular space] -> ADP [cytosol] + Phosphate [cytosol] + H+ [cytosol] + Thiamin [cytosol]. Thiamin-ABC transport, encoded by LGG_RS01750. PROTEIN_ASSOCIATION:LGG_RS01750

Purine Utilization | Hydantoin metabolism
- H+ [extracellular space] + Uracil [extracellular space] <-> H+ [cytosol] + Uracil [cytosol]. Uracil ion-coupled transport, encoded by LGG_RS07000. PROTEIN_ASSOCIATION:LGG_RS07000

Purine Utilization
- H+ [extracellular space] + XAN [extracellular space] <-> H+ [cytosol] + XAN [cytosol]. Xanthine ion-coupled transport, encoded by LGG_RS05150. PROTEIN_ASSOCIATION:LGG_RS05150

Potassium homeostasis
- K+ [extracellular space] <-> K+ [cytosol]. Potassium uptake, encoded by LGG_RS03715. PROTEIN_ASSOCIATION:LGG_RS03715

Sodium Hydrogen Antiporter
- H+ [cytosol] + Na+ [extracellular space] <-> H+ [extracellular space] + Na+ [cytosol]. Proton sodium antiport, encoded by LGG_RS02920. PROTEIN_ASSOCIATION:LGG_RS02920

Thioredoxin-disulfide reductase | Glycine reductase, sarcosine reductase and betaine reductase | pyrimidine conversions | Wyeosine-MimG Biosynthesis
- H+ + NADPH + Oxidized thioredoxin <-> NADP + Reduced thioredoxin in the cytosol. Thioredoxin reductase (NADPH) (EC 1.6.4.5, 1.8.1.9), encoded by LGG_RS04400 or LGG_RS03820. PROTEIN_ASSOCIATION:(LGG_RS04400 or LGG_RS03820)

ZZ gjo need homes
- L-Glutamate [extracellular space] + H+ [extracellular space] <-> L-Glutamate [cytosol] + H+ [cytosol]. GLUt2, encoded by unknown gene. PROTEIN_ASSOCIATION:Unknown

Threonine degradation | Threonine anaerobic catabolism gene cluster
- H+ [extracellular space] + L-Threonine [extracellular space] <-> L-Threonine [cytosol] + H+ [cytosol]. THRt2, encoded by unknown gene. PROTEIN_ASSOCIATION:Unknown

Glycine and Serine Utilization | Threonine anaerobic catabolism gene cluster | Pyruvate Alanine Serine Interconversions
- L-Serine [extracellular space] + H+ [extracellular space] <-> L-Serine [cytosol] + H+ [cytosol]. SERt2, encoded by LGG_RS04780. PROTEIN_ASSOCIATION:LGG_RS04780

Cobalt-zinc-cadmium resistance
- Zn2+ [cytosol] + H+ [extracellular space] + K+ [extracellular space] <-> K+ [cytosol] + H+ [cytosol] + Zn2+ [extracellular space]. ZN2t4, encoded by LGG_RS12285. PROTEIN_ASSOCIATION:LGG_RS12285
- H+ [extracellular space] + K+ [extracellular space] + Cd2+ [cytosol] <-> K+ [cytosol] + H+ [cytosol] + Cd2+ [extracellular space]. cadminum transport out via antiport, encoded by LGG_RS12285. PROTEIN_ASSOCIATION:LGG_RS12285

Terminal cytochrome C oxidases | Copper homeostasis | Terminal cytochrome C oxidases copy
- H2O [cytosol] + ATP [cytosol] + Cu2+ [cytosol] -> ADP [cytosol] + Phosphate [cytosol] + H+ [cytosol] + Cu2+ [extracellular space]. Copper export via ATPase (EC 3.6.3.54), encoded by LGG_RS08675 or LGG_RS00670. PROTEIN_ASSOCIATION:(LGG_RS08675 or LGG_RS00670)
- H2O [cytosol] + ATP [cytosol] + Cu2+ [extracellular space] -> Cu2+ [cytosol] + ADP [cytosol] + Phosphate [cytosol] + H+ [cytosol]. Copper transport via ABC system (EC 3.6.3.4), encoded by LGG_RS08675 or LGG_RS00670. PROTEIN_ASSOCIATION:(LGG_RS08675 or LGG_RS00670)

Transport of Iron | Campylobacter Iron Metabolism | Iron acquisition in Vibrio
- H2O [cytosol] + ATP [cytosol] + Fe2+ [extracellular space] -> ADP [cytosol] + Phosphate [cytosol] + H+ [cytosol] + Fe2+ [cytosol]. iron (II) transport via ABC system, encoded by LGG_RS09030. PROTEIN_ASSOCIATION:LGG_RS09030

D-Tagatose and Galactitol Utilization
- Dulcose [extracellular space] + Phosphoenolpyruvate [cytosol] <-> Pyruvate [cytosol] + Galactitol 1-phosphate [cytosol]. Galactitol transport via PEP:Pyr PTS, encoded by LGG_RS08755 and LGG_RS08760 and LGG_RS13170 and LGG_RS13165 and LGG_RS01650. PROTEIN_ASSOCIATION:(LGG_RS08755 and LGG_RS08760 and LGG_RS13170 and LGG_RS13165 and LGG_RS01650)

D-gluconate and ketogluconates metabolism
- H+ [extracellular space] + GLCN [extracellular space] <-> H+ [cytosol] + GLCN [cytosol]. D-gluconate transport via proton symport, encoded by LGG_RS01345. PROTEIN_ASSOCIATION:LGG_RS01345

Osmoregulation | Glycerol fermenation to 1,3-propanediol | Dihydroxyacetone kinases | Glycerol and Glycerol-3-phosphate Uptake and Utilization
- Glycerol [cytosol] <-> Glycerol [extracellular space]. glycerol transport in/out via diffusion reversible, encoded by LGG_RS03700 or LGG_RS03025. PROTEIN_ASSOCIATION:(LGG_RS03700 or LGG_RS03025)

Inositol catabolism
- H+ [extracellular space] + L-Inositol [extracellular space] <-> H+ [cytosol] + L-Inositol [cytosol]. inositol transport in via proton symport, encoded by LGG_RS08745. PROTEIN_ASSOCIATION:LGG_RS08745

Mannose Metabolism | Sialic Acid Metabolism
- D-Mannose [extracellular space] + Phosphoenolpyruvate [cytosol] <-> Pyruvate [cytosol] + D-mannose-6-phosphate [cytosol]. D-mannose transport via PEP:Pyr PTS, encoded by (LGG_RS08755 and LGG_RS08760 and LGG_RS13550 and LGG_RS13555 and LGG_RS13560) or (LGG_RS08755 and LGG_RS08760 and LGG_RS13555 and LGG_RS13560 and unknown gene). PROTEIN_ASSOCIATION:((LGG_RS08755 and LGG_RS08760 and LGG_RS13550 and LGG_RS13555 and LGG_RS13560) or (LGG_RS08755 and LGG_RS08760 and LGG_RS13555 and LGG_RS13560 and Unknown))

Melibiose Utilization
- H+ [extracellular space] + Melibiose [extracellular space] <-> H+ [cytosol] + Melibiose [cytosol]. melibiose transport in via symport, encoded by LGG_RS09010. PROTEIN_ASSOCIATION:LGG_RS09010

Campylobacter Iron Metabolism
- Mg [extracellular space] -> Mg [cytosol]. magnesium transport in/out via permease (no H+), encoded by LGG_RS03405 or (LGG_RS04210 and unknown gene). PROTEIN_ASSOCIATION:(LGG_RS03405 or (LGG_RS04210 and Unknown))
- Co2+ [extracellular space] -> Co2+ [cytosol]. cobalt transport in/out via permease (no H+), encoded by LGG_RS03405 or (LGG_RS04210 and unknown gene). PROTEIN_ASSOCIATION:(LGG_RS03405 or (LGG_RS04210 and Unknown))

Mannitol Utilization
- D-Mannitol [extracellular space] + Phosphoenolpyruvate [cytosol] <-> Pyruvate [cytosol] + D-mannitol-1-phosphate [cytosol]. mannitol transport via PEP:Pyr PTS, encoded by LGG_RS08755 and LGG_RS08760 and LGG_RS13930 and LGG_RS13940. PROTEIN_ASSOCIATION:(LGG_RS08755 and LGG_RS08760 and LGG_RS13930 and LGG_RS13940)

Riboflavin, FMN and FAD metabolism | ECF class transporters
- H+ [extracellular space] + Riboflavin [extracellular space] <-> Riboflavin [cytosol] + H+ [cytosol]. riboflavin transport in/out via proton symport, encoded by unknown gene. PROTEIN_ASSOCIATION:Unknown

HPr catabolite repression system | Galactose-inducible PTS | Fructose and Mannose Inducible PTS | Sucrose-specific PTS | Mannitol Utilization
- Sucrose [extracellular space] + Phosphoenolpyruvate [cytosol] <-> Pyruvate [cytosol] + 6-Phosphosucrose [cytosol]. sucrose transport via PEP:Pyr PTS, encoded by LGG_RS08755 and LGG_RS08760 and unknown gene. PROTEIN_ASSOCIATION:(LGG_RS08755 and LGG_RS08760 and Unknown)

Amidase clustered with urea and nitrile hydratase functions | Urea decomposition
- Urea [extracellular space] <-> Urea [cytosol]. Urea transport via facilitate diffusion, encoded by unknown gene. PROTEIN_ASSOCIATION:Unknown

Methionine Biosynthesis | Cysteine Biosynthesis
- O-Acetyl-L-serine + Reduced thioredoxin + H2S2O3 <-> L-Cysteine + H+ + Acetate + Sulfite + Oxidized thioredoxin in the cytosol. cysteine synthase (Thiosulfate) (EC 4.2.99.8, 2.5.1.47, 2.5.1.49), encoded by LGG_RS02690. PROTEIN_ASSOCIATION:LGG_RS02690

Glycogen metabolism | Maltose and Maltodextrin Utilization
- Phosphate + Glycogen <-> Glucose-1-phosphate + glycogen(n-1) in the cytosol. cpd00155 phosphorylase (EC 2.4.1.1), encoded by LGG_RS09740. PROTEIN_ASSOCIATION:LGG_RS09740

Methionine Biosynthesis | Autoinducer 2 (AI-2) transport and processing (lsrACDBFGE operon)
- S-Ribosylhomocysteine <-> Homocysteine + 4-5-dihydroxy-2-3-pentanedione in the cytosol. S-(5-deoxy-D-ribos-5-yl)-L-homocysteine homocysteine-lyase (EC 4.4.1.21), encoded by LGG_RS03535. PROTEIN_ASSOCIATION:LGG_RS03535

Peptide methionine sulfoxide reductase
- H2O + L-Methionine + Oxidized thioredoxin <-> Reduced thioredoxin + L-Methionine S-oxide in the cytosol. L-methionine:oxidized-thioredoxin S-oxidoreductase (EC 1.8.4.13, 1.8.4.14), encoded by LGG_RS05840. PROTEIN_ASSOCIATION:LGG_RS05840
- H2O + Oxidized thioredoxin + Peptide-L-methionine <-> Reduced thioredoxin + Peptide-L-methionine (R)-S-oxide in the cytosol. peptide-methionine:thioredoxin-disulfide S-oxidoreductase (EC 1.8.4.12), encoded by LGG_RS07490. PROTEIN_ASSOCIATION:LGG_RS07490

Glycine and Serine Utilization | Glycine cleavage system | Photorespiration (oxidative C2 cycle)
- NAD + Dihydrolipolprotein <-> H+ + NADH + Lipoylprotein in the cytosol. dihydrolipoylprotein:NAD+ oxidoreductase (EC 1.8.1.4), encoded by LGG_RS05720. PROTEIN_ASSOCIATION:LGG_RS05720

Glycine and Serine Utilization | Glycine cleavage system | Photorespiration (oxidative C2 cycle) | YgfZ
- Tetrahydrofolate + S-Aminomethyldihydrolipoylprotein -> NH3 + 5-10-Methylenetetrahydrofolate + Dihydrolipolprotein in the cytosol. S-aminomethyldihydrolipoylprotein:(6S)-tetrahydrofolate (EC 2.1.2.10), encoded by LGG_RS05720. PROTEIN_ASSOCIATION:LGG_RS05720

Fatty Acid Biosynthesis FASII | Na+ translocating decarboxylases and related biotin-dependent enzymes
- Acetyl-CoA + Carboxybiotin-carboxyl-carrier protein <-> Malonyl-CoA + Holo-[carboxylase] in the cytosol. Acetyl-CoA:carbon-dioxide ligase (ADP-forming) (EC 6.4.1.2), encoded by LGG_RS10155 and LGG_RS10160. PROTEIN_ASSOCIATION:(LGG_RS10155 and LGG_RS10160)

Glu-tRNA(Gln) transamidation | tRNA aminoacylation | Heme and Siroheme Biosynthesis
- ATP + L-Glutamate + H+ + tRNA-Glu -> PPi + AMP + L-Glutamyl-tRNA-Glu in the cytosol. L-Glutamate:tRNA(Glu) ligase (AMP-forming) (EC 6.1.1.17, 6.1.1.24), encoded by LGG_RS11170. PROTEIN_ASSOCIATION:LGG_RS11170

Dehydrogenase complexes | Glycine cleavage system | Lipoic acid metabolism
- ATP + Lipoate -> PPi + Lipoyl-AMP in the cytosol. ATP:lipoate adenylyltransferase (EC 2.7.7.63), encoded by LGG_RS12220 or LGG_RS07080. PROTEIN_ASSOCIATION:(LGG_RS12220 or LGG_RS07080)

Murein hydrolase regulation and cell death
- H2O + Pyruvate + Ubiquinone-8 -> CO2 + Acetate + Ubiquinol-8 in the cytosol. pyruvate oxidase (EC 1.2.2.2), encoded by LGG_RS02505. PROTEIN_ASSOCIATION:LGG_RS02505

Glycine reductase, sarcosine reductase and betaine reductase
- H2O2 + Reduced thioredoxin -> 2 H2O + Oxidized thioredoxin in the cytosol. hydrogen peroxide reductase (thioredoxin), encoded by LGG_RS01480 or LGG_RS03655. PROTEIN_ASSOCIATION:(LGG_RS01480 or LGG_RS03655)

Alanine biosynthesis | YgfZ | tRNA modification Bacteria | mcm5s2U biosynthesis in tRNA | Flavohaemoglobin | mnm5U34 biosynthesis bacteria | Fe-S cluster assembly | tRNA modification yeast cytoplasmic | tRNA modification Archaea
- ATP + L-Tyrosine + L-Cysteine + 1-deoxy-D-xylulose5-phosphate -> H2O + L-Alanine + PPi + 2 H+ + CO2 + AMP + 4-Methyl-5--2-phosphoethyl-thiazole + 4-Hydroxy-benzylalcohol in the cytosol. thiazole phosphate synthesis, encoded by LGG_RS06045 and LGG_RS06050 and LGG_RS06245. PROTEIN_ASSOCIATION:(LGG_RS06045 and LGG_RS06050 and LGG_RS06245)

F0F1-type ATP synthase
- ADP [cytosol] + Phosphate [cytosol] + 4 H+ [extracellular space] <-> H2O [cytosol] + ATP [cytosol] + 3 H+ [cytosol]. ATP synthase (four protons for one ATP) (EC 3.6.3.14), encoded by LGG_RS05650 and LGG_RS05655 and LGG_RS05660 and LGG_RS05665 and LGG_RS05670 and LGG_RS05675 and LGG_RS05680 and LGG_RS05685. PROTEIN_ASSOCIATION:(LGG_RS05650 and LGG_RS05655 and LGG_RS05660 and LGG_RS05665 and LGG_RS05670 and LGG_RS05675 and LGG_RS05680 and LGG_RS05685)

Succinate dehydrogenase
- 2.5 H+ [cytosol] + 0.5 O2 [cytosol] + Ubiquinol-8 [cytosol] -> H2O [cytosol] + 2.5 H+ [extracellular space] + Ubiquinone-8 [cytosol]. cytochrome oxidase bo3 (ubiquinol-8: 2.5 protons), encoded by LGG_RS09380 and LGG_RS10575 and LGG_RS10580 and LGG_RS10585 and LGG_RS10590 and LGG_RS00085. PROTEIN_ASSOCIATION:(LGG_RS09380 and LGG_RS10575 and LGG_RS10580 and LGG_RS10585 and LGG_RS10590 and LGG_RS00085)
- 2 H+ [cytosol] + 0.5 O2 [cytosol] + Menaquinol 8 [cytosol] -> H2O [cytosol] + 2 H+ [extracellular space] + Menaquinone 8 [cytosol]. cytochrome oxidase bd (menaquinol-8: 2 protons), encoded by (LGG_RS10585 and LGG_RS10590) or LGG_RS00085. PROTEIN_ASSOCIATION:((LGG_RS10585 and LGG_RS10590) or LGG_RS00085)

Formate hydrogenase
- 2 H+ [cytosol] + Ubiquinone-8 [cytosol] + H2 [cytosol] -> 2 H+ [extracellular space] + Ubiquinol-8 [cytosol]. hydrogenase (ubiquinone-8: 2 protons) (EC 1.18.99.1), encoded by LGG_RS10590 or LGG_RS00085. PROTEIN_ASSOCIATION:(LGG_RS10590 or LGG_RS00085)

D-Sorbitol(D-Glucitol) and L-Sorbose Utilization
- Sorbitol [extracellular space] + Phosphoenolpyruvate [cytosol] <-> Pyruvate [cytosol] + Sorbitol 6-phosphate [cytosol]. D-sorbitol transport via PEP:Pyr PTS, encoded by LGG_RS08755 and LGG_RS08760 and LGG_RS12995 and LGG_RS13000 and LGG_RS13005. PROTEIN_ASSOCIATION:(LGG_RS08755 and LGG_RS08760 and LGG_RS12995 and LGG_RS13000 and LGG_RS13005)

Streptococcus pyogenes Virulome | Teichoic and lipoteichoic acids biosynthesis | Methicillin resistance in Staphylococci | D-Alanyl Lipoteichoic Acid Biosynthesis
- 45 ATP + 45 D-Alanine + Prenol-45n teichoic acid -> 45 PPi + 90 H+ + 45 AMP + Prenol-45n teichoic acid-alanine substituted in the cytosol. D-alanine-poly(phosphoribitol) ligase (EC 6.1.1.13), encoded by LGG_RS03665 and LGG_RS03670 and LGG_RS03675 and LGG_RS03680. PROTEIN_ASSOCIATION:(LGG_RS03665 and LGG_RS03670 and LGG_RS03675 and LGG_RS03680)

Peptidoglycan Biosynthesis | Type IV pilus | Peptidoglycan Biosynthesis 2
- Peptidoglycan polymer (n-1 subunits) + Undecaprenyl-diphospho-N-acetylmuramoyl--N-acetylglucosamine-L-ala-D-glu-meso-2-6-diaminopimeloyl-D-ala-D-ala <-> Bactoprenyl diphosphate + Peptidoglycan polymer (n subunits) in the cytosol. Peptidoglycan subunit synthesis, encoded by LGG_RS03745 or LGG_RS07115 or LGG_RS08585. PROTEIN_ASSOCIATION:(LGG_RS03745 or LGG_RS07115 or LGG_RS08585)

CO2 uptake, carboxysome
- Cl- [cytosol] <-> Cl- [extracellular space]. chlorideion transport out via diffusion, encoded by unknown gene. PROTEIN_ASSOCIATION:Unknown

Dehydrogenase complexes | Protein degradation
- H2O + H+ + met-L-ala-L <-> L-Alanine + L-Methionine in the cytosol. aminopeptidase, encoded by LGG_RS05055 or LGG_RS08110. PROTEIN_ASSOCIATION:(LGG_RS05055 or LGG_RS08110)

Ammonia assimilation
- NH3 [extracellular space] <-> NH3 [cytosol]. Ammonia transport via diffusion, encoded by LGG_RS00145 or LGG_RS02990. PROTEIN_ASSOCIATION:(LGG_RS00145 or LGG_RS02990)

LOS core oligosaccharide biosynthesis | linker unit-arabinogalactan synthesis
- UDP-galactose <-> UDP-D-galacto-1,4-furanose in the cytosol. UDP-D-galactopyranose furanomutase (EC 5.4.99.9), encoded by LGG_RS09870. PROTEIN_ASSOCIATION:LGG_RS09870

Menaquinone and Phylloquinone Biosynthesis | Muconate lactonizing enzyme family
- SHCHC -> H2O + Succinylbenzoate in the cytosol. O-succinylbenzoate-CoA synthase (EC 4.2.1.-, 4.2.1.113), encoded by LGG_RS02090. PROTEIN_ASSOCIATION:LGG_RS02090

Purine conversions | Menaquinone Biosynthesis via Futalosine
- H2O + H+ + Deoxyadenosine -> NH3 + Deoxyinosine in the cytosol. Deoxyadenosine aminohydrolase (EC 3.5.4.4), encoded by LGG_RS10600. PROTEIN_ASSOCIATION:LGG_RS10600
- H2O + H+ + Adenosine -> NH3 + Inosine in the cytosol. Adenosine aminohydrolase (EC 3.5.4.4), encoded by LGG_RS10600. PROTEIN_ASSOCIATION:LGG_RS10600

Coenzyme A Biosynthesis | Branched-Chain Amino Acid Biosynthesis
- H+ + NADPH + 2-Dehydropantoate -> NADP + Pantoate in the cytosol. (R)-Pantoate:NADP+ 2-oxidoreductase (EC 1.1.1.169), encoded by unknown gene. PROTEIN_ASSOCIATION:Unknown